One subsystem of Path2Models BMID000000141710, a genome-scale metabolic model of Burkholderia phymatum (strain DSM 17167 / STM815): 3 reactions and 12 genes.
The model assigns no subsystems; reactions are grouped by the KEGG pathway of their KEGG reaction, so a group may be only a fragment of its pathway. Arrows are two-way because the pipeline did not curate directions.

reaction | equation | compartment | EC | gene rule | PMID
ATP:D-glucose 6-phosphotransferase | H(+) + beta-D-glucose 6-phosphate(2-) + ADP ⇌ ATP + D-glucopyranose | intracellular | 2.7.1.1, 2.7.1.2 | Bphy_0625 | -
FMNH2:NADP+ oxidoreductase | 2 H(+) + flavin mononucleotide + NADPH ⇌ FMNH2 + NADP(+) | intracellular | 1.5.1.-, 1.5.1.29, 1.5.1.38, 1.5.1.39 | Bphy_3471 or MetaCyc_GI4Z_3540_MONOMER or MetaCyc_GI4Z_4220_MONOMER or MetaCyc_GI4Z_5318_MONOMER | -
FMNH2:NAD+ oxidoreductase | 2 H(+) + NADH(2-) + flavin mononucleotide ⇌ FMNH2 + NAD(+) | intracellular | 1.5.1.-, 1.5.1.29, 1.5.1.39, 1.5.1.41, 1.5.1.42 | Bphy_3471 or MetaCyc_GI4Z_6039_MONOMER or MetaCyc_GI4Z_6372_MONOMER or MetaCyc_GI4Z_6978_MONOMER or MetaCyc_GI4Z_3369_MONOMER or MetaCyc_GI4Z_4882_MONOMER or MetaCyc_GI4Z_1553_MONOMER or MetaCyc_GI4Z_3129_MONOMER | -

Genes: Bphy_0625, Bphy_3471, MetaCyc_GI4Z_3540_MONOMER, MetaCyc_GI4Z_4220_MONOMER, MetaCyc_GI4Z_5318_MONOMER, MetaCyc_GI4Z_6039_MONOMER, MetaCyc_GI4Z_6372_MONOMER, MetaCyc_GI4Z_6978_MONOMER, MetaCyc_GI4Z_3369_MONOMER, MetaCyc_GI4Z_4882_MONOMER, MetaCyc_GI4Z_1553_MONOMER, MetaCyc_GI4Z_3129_MONOMER

Subsystem: Butirosin and neomycin biosynthesis